One subsystem of 1403335.5 (emmamglass/PATHGENN), a genome-scale metabolic model of Porphyromonas gingivalis 381: 3 reactions and 1 gene.
The model file names no subsystems; reactions are grouped by the subsystem or pathway that their identifiers have in BiGG, VMH, KEGG or MetaCyc, so a group may be only a fragment of its pathway.

1. (-)-Limonene,NADPH:oxygen oxidoreductase (6-hydroxylating), EC 1.14.13.48
   Limonene + NADPH + O2 + H+ => (-)-trans-Carveol + H2O + NADP  (cytosol)
   Genes: ag:AAC25032

2. Carveol Dehydrogenase, EC 1.1.1.243
   NADP + (-)-trans-Carveol <=> Carvol + NADPH + H+  (cytosol)
   Genes: ag:AAC25032

3. (-)-Limonene,NADPH:oxygen oxidoreductase (7-hydroxylating), EC 1.14.13.49
   NADPH + O2 + H+ + Limonene => Perillyl alcohol + H2O + NADP  (cytosol)
   Genes: ag:AAC25032

Subsystem: Monoterpenoid biosynthesis